modelPOA (euba/BacArena): Reactions with no subsystem (part 2 of 2)
Organism: Pseudomonas aeruginosa PAO1
241 reactions and 321 genes.

reaction | equation | compartment | EC | gene rule | PMID
IR08699: cytosine transport in via proton symport | H+[e] + Cytosine[e] -> Cytosine + H+ | several | - | PA1419 or codB [PA0438] or PA5099 or PA0443 or PA0476 | -
IR10078: zinc transport out via antiport | H+[e] + Zinc -> Zinc[e] + H+ | several | - | czcC [PA2522] and czcA [PA2520] and czcB [PA2521] | -
IR08758: D-gluconate transport via proton symport, reversible | H+[e] + D-Gluconic acid[e] -> H+ + D-Gluconic acid | several | - | PA2322 or PA1051 | -
IR00962: ATP:D-Gluconate 6-phosphotransferase | D-Gluconic acid + ATP -> H+ + ADP + 6-Phospho-D-gluconate | several | - | PA2321 | -
IR01115: 6-Phospho-D-gluconate hydro-lyase | 6-Phospho-D-gluconate -> H2O + 2-Dehydro-3-deoxy-6-phospho-D-gluconate | several | - | edd [PA3194] | -
IR02457: 5-Methyltetrahydropteroyltri-L-glutamate:L-homocysteineS-methyltransferase | 5-Methyltetrahydropteroyltri-L-glutamate + L-Homocysteine -> L-Methionine + Tetrahydropteroyltri-L-glutamate | several | - | metE [PA1927] | -
IR07876: ATP:L-methione S-adenosyltransferase (R) | L-Methionine + ATP + H2O -> Orthophosphate + Pyrophosphate + S-Adenosyl-L-methionine | several | - | metK [PA0546] | -
IR04300: 3-Dimethylubiquinonol 3-methyltransferase | 2-Octaprenyl-3-methyl-5-hydroxy-6-methoxy-1,4-benzoquinol + S-Adenosyl-L-methionine -> Ubiquinol-8 + S-Adenosyl-L-homocysteine + H+ | several | - | ubiG [PA3171] | -
IR02605: 2-Octaprenyl-6-hydroxyphenol + S-Adenosyl-L-methionine >=<2-Octaprenyl-6-methoxyphenol + S-Adenosyl-L-homocysteine | 2-Octaprenyl-6-hydroxyphenol + S-Adenosyl-L-methionine -> 2-Octaprenyl-6-methoxyphenol + S-Adenosyl-L-homocysteine + H+ | several | - | ubiG [PA3171] | -
IR02606: 2-octaprenyl-6-methoxyphenol hydroxylase | NADPH + H+ + Oxygen + 2-Octaprenyl-6-methoxyphenol -> NADP+ + 2-Octaprenyl-6-methoxy-1,4-benzoquinone + H2O | several | - | ubiH [PA5223] | -
IR00094: ATP:dephospho-CoA 3'-phosphotransferase | Dephospho-CoA + ATP -> H+ + ADP + CoA | several | - | coaE [PA4529] | -
IR00265: ATP:adenylylsulfate 3'-phosphotransferase | Adenylylsulfate + ATP -> H+ + ADP + 3'-Phosphoadenylyl sulfate | several | - | cysC [PA1393] or cysN [PA4442] | -
IR00916: Guanine aminohydrolase | H2O + H+ + Guanine -> Xanthine + NH4+ | several | - | PA1521 | -
IR08746: ASPabc | L-Aspartate[e] + ATP + H2O -> Orthophosphate + H+ + ADP + L-Aspartate | several | - | PA1342 and PA1340 and PA1341 and PA1339 | -
RR02510: 1-(5-Phosphoribosyl)-5-amino-4-carboxyimidazole:L-aspartate ligase(ADP-forming) | 1-(5-Phospho-D-ribosyl)-5-amino-4-imidazolecarboxylate + ATP + L-Aspartate <-> Orthophosphate + H+ + 1-(5'-Phosphoribosyl)-5-amino-4-(N-succinocarboxamide)-imidazole + ADP | several | - | purC [PA1013] | -
IR03648: Carbamoyl-phosphate:L-aspartate carbamoyltransferase | Carbamoyl phosphate + L-Aspartate -> H+ + Orthophosphate + N-Carbamoyl-L-aspartate | several | - | PA0401 and pyrB [PA0402] | -
IR02023: 1-(2-Carboxyphenylamino)-1-deoxy-D-ribulose-5-phosphatecarboxy-lyase(cyclizing) | H+ + 1-(2-Carboxyphenylamino)-1'-deoxy-D-ribulose 5'-phosphate -> H2O + CO2 + Indoleglycerol phosphate | several | - | trpC [PA0651] | -
IR03030: ATP + D-Glycero-D-manno-heptose 1-phosphate >=< Pyrophosphate +ADP-D-glycero-D-manno-heptose | H+ + D-Glycero-D-manno-heptose 1-phosphate + ATP -> ADP-D-glycero-D-manno-heptose + Pyrophosphate | several | - | rfaE [PA4996] | -
IR09630: Decanoyl-[acyl-carrier protein]:malonyl-[acyl-carrier-protein] C-acyltransferase | Malonyl-[acyl-carrier protein] + H+ + Decanoyl-[acyl-carrier protein] -> acyl carrier protein + CO2 + 3-Oxododecanoyl-[acyl-carrier protein] | several | - | fabB [PA1609] | -
IR09629: (3R)-3-Hydroxydodecanoyl-[acyl-carrier-protein]:NADP+ oxidoreductase | H+ + NADPH + 3-Oxododecanoyl-[acyl-carrier protein] -> NADP+ + (R)-3-Hydroxydodecanoyl-[acyl-carrier protein] | several | - | fabG [PA2967] or PA4786 or PA1470 | -
IR09648: (3R)-3-Hydroxydodecanoyl-[acyl-carrier-protein] hydro-lyase | (R)-3-Hydroxydodecanoyl-[acyl-carrier protein] -> H2O + trans-Dodec-2-enoyl-[acyl-carrier protein] | several | - | fabA [PA1610] or fabZ [PA3645] | -
IR01746: 2-Dehydro-3-deoxy-D-arabino-heptonate 7-phosphate phosphate-lyase(cyclyzing) | 2-Dehydro-3-deoxy-D-arabino-heptonate 7-phosphate -> 3-Dehydroquinate + Orthophosphate | several | - | aroB [PA5038] | -
RR01747: 3-Dehydroquinate hydro-lyase | 3-Dehydroquinate <-> H2O + 3-Dehydroshikimate | several | - | aroQ2 [PA0245] or aroQ1 [PA4846] | -
IR09684: Hexadecanoyl-[acyl-carrier-protein]:malonyl-[acyl-carrier-protein]  C-acyltransferase | Malonyl-[acyl-carrier protein] + H+ + Palmitoyl-ACP (n-C16:0ACP) -> acyl carrier protein + 3-Oxooctadecanoyl-[acyl-carrier protein] + CO2 | several | - | fabB [PA1609] | -
IR09685: (3R)-3-Hydroxyhexadecanoyl-[acyl-carrier-protein]:NADP+ oxidoreductase | H+ + NADPH + 3-Oxooctadecanoyl-[acyl-carrier protein] -> NADP+ + R-3-hydroxy-octadecanoyl-ACP | several | - | fabG [PA2967] or PA4786 or PA1470 | -
IR05151: 5-Methyltetrahydrofolate:NADP+ oxidoreductase | H+ + 5,10-Methylenetetrahydrofolate + NADH -> 5-Methyltetrahydrofolate + NAD+ | several | - | metF [PA0430] | -
IR00599: 5-Methyltetrahydrofolate:L-homocysteine S-methyltransferase | 5-Methyltetrahydrofolate + L-Homocysteine -> L-Methionine + Tetrahydrofolate | several | - | metH [PA1843] | -
IR10049: Valyl-tRNA synthetase | L-Valine + ATP + tRNA(Val) -> Pyrophosphate + AMP + L-Valyl-tRNA(Val) | several | - | valS [PA3834] | -
IR03809: 2'-Deoxyguanosine 5'-monophosphate phosphohydrolase | H2O + dGMP -> Orthophosphate + Deoxyguanosine | several | - | surE [PA3625] | -
IR06045: 4,5-Dihydro-4-oxo-5-imidazolepropanoate hydro-lyase (R) | H2O + Urocanate -> 4-Imidazolone-5-propanoate | several | - | hutU [PA5100] | -
IR01277: 4-Imidazolone-5-propanoate amidohydrolase | H2O + 4-Imidazolone-5-propanoate -> N-Formimino-L-glutamate | several | - | hutI [PA5092] | -
IR03486: dTDPglucose >=< 4,6-Dideoxy-4-oxo-dTDP-D-glucose + H2O | dTDPglucose -> H2O + 4,6-Dideoxy-4-oxo-dTDP-D-glucose | several | - | rmlB [PA5161] | -
RR03487: 4,6-Dideoxy-4-oxo-dTDP-D-glucose >=<dTDP-4-dehydro-6-deoxy-L-mannose | 4,6-Dideoxy-4-oxo-dTDP-D-glucose <-> dTDP-4-dehydro-6-deoxy-L-mannose | several | - | rmlC [PA5164] | -
IR00048: 6,7-Dimethyl-8-(1-D-ribityl)lumazine:6,7-dimethyl-8-(1-D-ribityl)lumazine 2,3-butanediyltransferase | 2 6,7-Dimethyl-8-(1-D-ribityl)lumazine -> Riboflavin + 4-(1-D-Ribitylamino)-5-amino-2,6-dihydroxypyrimidine | several | - | ribC [PA4055] | -
IR00293: ATP:riboflavin 5'-phosphotransferase | Riboflavin + ATP -> H+ + ADP + FMN | several | - | ribF [PA4561] | -
IR00114: ATP:FMN adenylyltransferase | H+ + FMN + ATP -> FAD + Pyrophosphate | several | - | ribF [PA4561] | -
IR04295: GTP cyclohydrolase II (25drapp) | GTP + 3 H2O -> 2 H+ + Pyrophosphate + 2,5-Diamino-6-hydroxy-4-(5'-phosphoribosylamino)-pyrimidine + Formate | several | - | ribB [PA4054] or ribA [PA4047] | -
IR00275: Formate:NAD+ oxidoreductase | NAD+ + Formate -> NADH + CO2 | several | - | fdnI [PA4810] and fdnH [PA4811] and fdnG [PA4812] | -
IR08911: GAR transformylase-T | 5'-Phosphoribosylglycinamide + Formate + ATP -> Orthophosphate + H+ + 5'-Phosphoribosyl-N-formylglycinamide + ADP | several | - | purT [PA3751] | -
IR04010: 5'-Phosphoribosylformylglycinamide:L-glutamine amido-ligase(ADP-forming) | 5'-Phosphoribosyl-N-formylglycinamide + ATP + H2O + L-Glutamine -> Orthophosphate + H+ + L-Glutamate + 2-(Formamido)-N1-(5'-phosphoribosyl)acetamidine + ADP | several | - | purL [PA3763] | -
IR02345: 2-(Formamido)-N1-(5-phosphoribosyl)acetamidine cyclo-ligase(ADP-forming) | 2-(Formamido)-N1-(5'-phosphoribosyl)acetamidine + ATP -> Aminoimidazole ribotide + Orthophosphate + 2 H+ + ADP | several | - | purM [PA0945] | -
IR04297: DHPPDA2 | H2O + 2,5-Diamino-6-hydroxy-4-(5'-phosphoribosylamino)-pyrimidine + H+ -> 5-Amino-6-(5'-phosphoribosylamino)uracil + NH4+ | several | - | ribD [PA4056] | -
IR06374: 5-Amino-6-(5-phosphoribitylamino)uracil:NADP+ 1'-oxidoreductase (R) | 5-Amino-6-(5'-phosphoribosylamino)uracil + NADPH + H+ -> NADP+ + 5-Amino-6-(5'-phosphoribitylamino)uracil | several | - | ribD [PA4056] | -
IR08753: ARGabc | L-Arginine[e] + ATP + H2O -> Orthophosphate + H+ + L-Arginine + ADP | several | - | (aotJ [PA0888] or PA5153) and (aotQ [PA0889] or aotM [PA0890] or PA5154 or PA5155) and (aotP [PA0892] or PA5152) | -
IR00267: Cytidine-5'-monophosphate phosphohydrolase | H2O + CMP -> Orthophosphate + Cytidine | several | - | surE [PA3625] | -
IR08640: choline transport via ABC system | ATP + Choline[e] + H2O -> Orthophosphate + H+ + Choline + ADP | several | - | ((PA5094 or PA5376) and (PA5095 or PA5377) and (PA5103 or PA5096 or PA3236 or PA5378 or PA0030 or PA5388)) or (PA3891 and (PA3890 or PA3888) and PA3889) | -
IR09308: 2-keto-gluconokinase | ATP + 2-Dehydro-D-gluconate -> 6-Phospho-2-dehydro-D-gluconate + H+ + ADP | several | - | PA2261 | -
IR09309: 2-Keto-gluconate-6-phosphate hydrogenase | 6-Phospho-2-dehydro-D-gluconate + NADPH + H+ -> NADP+ + 6-Phospho-D-gluconate | several | - | PA2263 | -
IR03012: Benzoate + NADH + H+ + Oxygen >=<1,6-Dihydroxy-cis-2,4-cyclohexadiene-1-carboxylic acid + NAD+ | 2 H+ + Oxygen + NADH + Benzoate -> NAD+ + 1,6-Dihydroxy-cis-2,4-cyclohexadiene-1-carboxylic acid | several | - | xylY [PA2517] or xylZ [PA2516] or xylX [PA2518] | -
IR00009: Glyoxylate carboxy-lyase (dimerizing) | H+ + 2 Glyoxylate -> 2-Hydroxy-3-oxopropanoate + CO2 | several | - | gcl [PA1502] | -
IR00832: (S)-3-Hydroxy-3-methylglutaryl-CoA acetoacetate-lyase | (S)-3-Hydroxy-3-methylglutaryl-CoA -> Acetoacetate + Acetyl-CoA | several | - | liuE [PA2011] | -
RR00438: Acetyl-CoA:carbon-dioxide ligase (ADP-forming) | Acetyl-CoA + HCO3 + ATP <-> Orthophosphate + H+ + Malonyl-CoA + ADP | several | - | accA [PA3639] and accB [PA4847] and accD [PA3112] and accC [PA4848] | -
RR00989: Homoserine O-acetyltransferase | L-Homoserine + Acetyl-CoA <-> CoA + O-Acetyl-L-homoserine | several | - | metX [PA0390] | -
RR03551: Acetyl-CoA:acetyl-CoA C-acetyltransferase | 2 Acetyl-CoA <-> CoA + Acetoacetyl-CoA | several | - | atoB [PA2001] or PA2553 or PA3454 or PA3589 or PA3925 or PA1736 or PA2940 or foaB [PA3013] or PA4785 | -
IR02782: Acetyl-CoA:D-glucosamine-1-phosphate N-acetyltransferase | D-Glucosamine 1-phosphate + Acetyl-CoA -> H+ + CoA + N-Acetyl-D-glucosamine 1-phosphate | several | - | glmU [PA5552] | -
IR05143: 3-Carboxy-3-hydroxy-4-methylpentanoate3-methyl-2-oxobutanoate-lyase (CoA-acetylating) (R) | Acetyl-CoA + 3-Methyl-2-oxobutanoate + H2O -> 2-Isopropylmalate + CoA + H+ | several | - | leuA [PA3792] or PA1217 | -
IR00316: Carbon-dioxide:L-glutamine amido-ligase (ADP-forming,carbamate-phosphorylating) | HCO3 + 2 ATP + H2O + L-Glutamine -> Orthophosphate + 2 H+ + L-Glutamate + Carbamoyl phosphate + 2 ADP | several | - | carA [PA4758] or carB [PA4756] | -
RR03649: Carbamoyl-phosphate:L-ornithine carbamoyltransferase | Carbamoyl phosphate + L-Ornithine <-> H+ + L-Citrulline + Orthophosphate | several | - | argF [PA3537] or arcB [PA5172] | -
IR08933: 2-Octaprenyl-3-methyl-6-methoxy-1,4-benzoquinol hydroxylase | 2 2-Octaprenyl-3-methyl-6-methoxy-1,4-benzoquinone + Oxygen -> 2 2-Octaprenyl-3-methyl-5-hydroxy-6-methoxy-1,4-benzoquinol | several | - | PA5221 | -
IR00904: Dimethylallyl-diphosphate:isopentenyl-diphosphatedimethylallyltranstransferase | Dimethylallyl diphosphate + Isopentenyl diphosphate -> Geranyl diphosphate + Pyrophosphate | several | - | ispA [PA4043] | -
IR01104: Geranyl-diphosphate:isopentenyl-diphosphate geranyltrans-transferase | Geranyl diphosphate + Isopentenyl diphosphate -> Pyrophosphate + trans,trans-Farnesyl diphosphate | several | - | ispA [PA4043] | -
IR09620: Hexanoyl-[acyl-carrier protein]:malonyl-[acyl-carrier-protein] C-acyltransferase | Malonyl-[acyl-carrier protein] + H+ + Hexanoyl-[acyl-carrier protein] -> acyl carrier protein + 3-Oxooctanoyl-[acyl-carrier protein] + CO2 | several | - | fabB [PA1609] | -
IR09633: (3R)-3-Hydroxyoctanoyl-[acyl-carrier-protein]:NADP+ oxidoreductase | H+ + 3-Oxooctanoyl-[acyl-carrier protein] + NADPH -> NADP+ + (R)-3-Hydroxyoctanoyl-[acyl-carrier protein] | several | - | fabG [PA2967] or PA4786 or PA1470 | -
IR09659: (3R)-3-Hydroxyoctanoyl-[acyl-carrier-protein] hydro-lyase | (R)-3-Hydroxyoctanoyl-[acyl-carrier protein] -> H2O + trans-Oct-2-enoyl-[acp] | several | - | fabA [PA1610] or fabZ [PA3645] | -
IR04164: 3-Octaprenyl-4-hydroxybenzoate >=< 2-Octaprenylphenol + CO2 | 3-Octaprenyl-4-hydroxybenzoate + H+ -> CO2 + 2-Octaprenylphenol | several | - | PA4019 or PA5237 | -
IR00074: ATP:NAD+ 2'-phosphotransferase | NAD+ + ATP -> NADP+ + H+ + ADP | several | - | PA3088 | -
IR00986: ATP:L-homoserine O-phosphotransferase | L-Homoserine + ATP -> O-Phospho-L-homoserine + H+ + ADP | several | - | thrH [PA1757] or thrB [PA5495] | -
IR09306: Gluconate dehydrogenase (membrane) | NADP+ + D-Gluconic acid[e] -> NADPH + 2-Dehydro-D-gluconate[e] + H+ | several | - | PA2264 and PA2265 and PA2266 | -
IR06714: 2,3,4,5-Tetrahydrodipicolinate:NADP+ oxidoreductase (R) | 2,3-Dihydrodipicolinate + NADPH + H+ -> NADP+ + 2,3,4,5-Tetrahydrodipicolinate | several | - | dapB [PA4759] | -
IR02389: 2-Amino-4-hydroxy-6-(erythro-1,2,3-trihydroxypropyl)dihydropteridine triphosphate lyase | 2-Amino-4-hydroxy-6-(erythro-1,2,3-trihydroxypropyl)dihydropteridine triphosphate -> H+ + 6-Pyruvoyltetrahydropterin + Inorganic triphosphate | several | - | PA2666 | -
IR04310: glycogen synthase (ADPGlc) | ADPglucose -> H+ + ADP + Glycogen | several | - | PA2165 | -
IR04311: glycogen phosphorylase | Orthophosphate + Glycogen -> D-Glucose 1-phosphate | several | - | glgP [PA2144] | -
IR00777: Guanosine 5'-monophosphate phosphohydrolase | H2O + GMP -> Orthophosphate + Guanosine | several | - | surE [PA3625] | -
IR09304: Glucose dehydrogenase (membrane) | D-Glucose[e] + NADP+ -> 1,5-Gluconolactone[e] + NADPH + H+ | several | - | gcd [PA2290] | -
IR03609: Agmatine amidinohydrolase | H2O + Agmatine -> Putrescine + Urea | several | - | gpuA [PA0288] or gbuA [PA1421] | -
IR02277: 3-Methylbutanoyl-CoA:(acceptor) 2,3-oxidoreductase | FAD + 3-Methylbutanoyl-CoA -> 3-Methylcrotonyl-CoA + FADH2 | several | - | PA2552 or PA2550 or PA2815 | -
IR02300: 3-Methylcrotonoyl-CoA:carbon-dioxide ligase (ADP-forming) | HCO3 + 3-Methylcrotonyl-CoA + ATP -> Orthophosphate + H+ + 3-Methylglutaconyl-CoA + ADP | several | - | liuB [PA2014] or liuD [PA2012] | -
IR08641: GLYBabc | Betaine[e] + ATP + H2O -> Orthophosphate + Betaine + H+ + ADP | several | - | ((PA5094 or PA5376) and (PA5095 or PA5377) and (PA5103 or PA5096 or PA3236 or PA5378 or PA0030 or PA5388)) or (PA3891 and (PA3890 or PA3888) and PA3889) | -
IR03505: Adenosine 5'-monophosphate phosphohydrolase | H2O + AMP -> Adenosine + Orthophosphate | several | - | surE [PA3625] | -
IR03708: Adenosine aminohydrolase | H2O + Adenosine + H+ -> Inosine + NH4+ | several | - | PA0148 | -
IR00791: Adenosine ribohydrolase | H2O + Adenosine -> Adenine + D-Ribose | several | - | nuh [PA0143] | -
IR09592: Glucose ABC transport | D-Glucose[e] + ATP + H2O -> Orthophosphate + H+ + D-Glucose + ADP | several | - | PA3187 and (PA3188 or PA3189) and PA3190 | -
IR00149: ATP:D-glucose 6-phosphotransferase | D-Glucose + ATP -> H+ + ADP + D-Glucose 6-phosphate | several | - | glk [PA3193] | -
RR00511: D-Glucose-6-phosphate:NADP+ 1-oxoreductase | NADP+ + D-Glucose 6-phosphate <-> H+ + D-Glucono-1,5-lactone 6-phosphate + NADPH | several | - | PA5439 or zwf [PA3183] | -
IR01114: 6-Phospho-D-glucono-1,5-lactone lactonohydrolase | H2O + D-Glucono-1,5-lactone 6-phosphate -> H+ + 6-Phospho-D-gluconate | several | - | pgl [PA3182] | -
IR08663: CYSabc | ATP + H2O + L-Cysteine[e] -> Orthophosphate + H+ + L-Cysteine + ADP | several | - | PA0313 and PA0314 and PA5074 | -
IR10023: Cysteinyl-tRNA synthetase | L-Cysteine + tRNA(Cys) + ATP -> Pyrophosphate + AMP + L-Cysteinyl-tRNA(Cys) | several | - | cysS [PA1795] | -
IR00522: ATP:glycerol 3-phosphotransferase | Glycerol + ATP -> H+ + ADP + sn-Glycerol 3-phosphate | several | - | glpK [PA3582] or PA3579 or PA1487 | -
IR03032: ATP + D-Glycero-D-manno-heptose 7-phosphate >=< ADP +D-Glycero-D-manno-heptose 1,7-bisphosphate | D-Glycero-D-manno-heptose 7-phosphate + ATP -> H+ + ADP + D-Glycero-D-manno-heptose 1,7-bisphosphate | several | - | rfaE [PA4996] | -
IR01079: ATP:pyridoxal 5'-phosphotransferase | ATP + Pyridoxine -> H+ + ADP + Pyridoxine phosphate | several | - | pdxY [PA5516] | -
IR03677: ATP:(R)-glycerate 3-phosphotransferase | D-Glycerate + ATP -> 3-Phospho-D-glycerate + H+ + ADP | several | - | PA1052 | -
IR08876: acetylornithine deacetylation | H2O + N2-Acetyl-L-ornithine -> L-Ornithine + Acetate | several | - | argE [PA5206] or PA5390 | -
IR09642: Butyryl-[acyl-carrier protein]:malonyl-[acyl-carrier-protein]C-acyltransferase (decarboxylating) | Malonyl-[acyl-carrier protein] + Butyryl-[acyl-carrier protein] + H+ -> acyl carrier protein + 3-Oxohexanoyl-[acyl-carrier protein] + CO2 | several | - | fabB [PA1609] | -
IR09652: (3R)-3-Hydroxyhexanoyl-[acyl-carrier-protein]:NADP+ oxidoreductase | 3-Oxohexanoyl-[acyl-carrier protein] + NADPH + H+ -> NADP+ + (R)-3-Hydroxyhexanoyl-[acp] | several | - | fabG [PA2967] or PA4786 or PA1470 | -
IR09655: (3R)-3-Hydroxyhexanoyl-[acyl-carrier-protein] hydro-lyase | (R)-3-Hydroxyhexanoyl-[acp] -> H2O + trans-Hex-2-enoyl-[acp] | several | - | fabA [PA1610] or fabZ [PA3645] | -
IR03504: AMP phosphoribohydrolase | H2O + AMP -> D-Ribose 5-phosphate + Adenine | several | - | amn [PA3970] | -
RR00674: ATP:D-ribose-5-phosphate pyrophosphotransferase | D-Ribose 5-phosphate + ATP <-> AMP + H+ + 5-Phospho-alpha-D-ribose 1-diphosphate | several | - | prs [PA4670] | -
IR05071: 5-Phosphoribosylamine:pyrophosphate phosphoribosyltransferase(glutamate-amidating) (R) | L-Glutamine + 5-Phospho-alpha-D-ribose 1-diphosphate + H2O -> 5-Phosphoribosylamine + Pyrophosphate + L-Glutamate | several | - | purF [PA3108] | -
RR02306: 5-Phospho-D-ribosylamine:glycine ligase (ADP-forming) | 5-Phosphoribosylamine + ATP + Glycine <-> Orthophosphate + H+ + 5'-Phosphoribosylglycinamide + ADP | several | - | purD [PA4855] | -
IR09375: 3,4 Dihydroxy-2-butanone-4-phosphate synthase | D-Ribose 5-phosphate -> 3,4-dihydroxy-2-butanone 4-phosphate + Formate + H+ | several | - | ribB [PA4054] | -
IR02475: (R)-2,3-Dihydroxy-3-methylbutanoate hydro-lyase | (R)-2,3-Dihydroxy-3-methylbutanoate -> H2O + 3-Methyl-2-oxobutanoate | several | - | ilvD [PA0353] | -
IR00776: 5,10-Methylenetetrahydrofolate:3-methyl-2-oxobutanoatehydroxymethyltransferase | H2O + 5,10-Methylenetetrahydrofolate + 3-Methyl-2-oxobutanoate -> Tetrahydrofolate + 2-Dehydropantoate | several | - | panB [PA4729] | -
IR00696: Biotin:CoA ligase (AMP-forming) | H+ + ATP + Biotin -> Biotinyl-5'-AMP + Pyrophosphate | several | - | birA [PA4280] | -
IR09681: (3R)-3-Hydroxyhexadecanoyl-[acyl-carrier-protein]:NADP+ oxidoreductase | H+ + 3-Oxohexadecanoyl-[acyl-carrier protein] + NADPH -> NADP+ + R-3-hydroxy-hexadecanoyl-ACP | several | - | fabG [PA2967] or PA4786 or PA1470 | -
IR09682: (3R)-3-Hydroxyhexadecanoyl-[acyl-carrier-protein] hydro-lyase | R-3-hydroxy-hexadecanoyl-ACP -> H2O + Hexadecenoyl-ACP (n-C16:1ACP) | several | - | fabA [PA1610] or fabZ [PA3645] | -
IR00406: 3-Oxopropanoate:NAD+ oxidoreductase (decarboxylating,CoA-acetylating) | 3-Oxopropanoate + CoA + NAD+ -> Acetyl-CoA + NADH + CO2 | several | - | PA0130 or mmsA [PA3570] or PA0747 | -
IR08747: GLUabc | L-Glutamate[e] + ATP + H2O -> Orthophosphate + H+ + L-Glutamate + ADP | several | - | PA1342 and PA1340 and PA1341 and PA1339 | -
IR00909: 2'-Deoxycytidine 5'-monophosphate phosphohydrolase | H2O + dCMP -> Deoxycytidine + Orthophosphate | several | - | surE [PA3625] | -
IR04315: Acyl-[acyl-carrier-protein]:malonyl-[acyl-carrier-protein] C-acyltransferase (decarboxylating) | Malonyl-[acyl-carrier protein] + H+ + Acetyl-ACP -> acyl carrier protein + CO2 + Acetoacetyl-ACP | several | - | pqsD [PA0999] or PA3286 or fabH2 [PA3333] | -
IR09641: (3R)-3-Hydroxybutanoyl-[acyl-carrier protein]:NADP+ oxidoreductase | H+ + Acetoacetyl-ACP + NADPH -> NADP+ + (R)-3-Hydroxybutanoyl-[acyl-carrier protein] | several | - | fabG [PA2967] or PA4786 or PA1470 | -
IR09662: (3R)-3-Hydroxybutanoyl-[acyl-carrier-protein] hydro-lyase | (R)-3-Hydroxybutanoyl-[acyl-carrier protein] -> But-2-enoyl-[acyl-carrier protein] + H2O | several | - | fabA [PA1610] or fabZ [PA3645] | -
IR03560: ATP:GTP 3'-pyrophosphotransferase | GTP + ATP -> AMP + H+ + Guanosine 3'-diphosphate 5'-triphosphate | several | - | relA [PA0934] | -
IR00597: 10-Formyltetrahydrofolate amidohydrolase | H2O + 10-Formyltetrahydrofolate -> Formate + Tetrahydrofolate + H+ | several | - | purU2 [PA5420] or purU1 [PA4314] | -
IR03577: gamma-L-Glutamyl-L-cysteine:glycine ligase (ADP-forming) | gamma-L-Glutamyl-L-cysteine + ATP + Glycine -> Orthophosphate + H+ + ADP + Glutathione | several | - | gshB [PA0407] | -
IR00945: 5-O-(1-Carboxyvinyl)-3-phosphoshikimate phosphate-lyase | 5-O-(1-Carboxyvinyl)-3-phosphoshikimate -> Chorismate + Orthophosphate | several | - | aroC [PA1681] | -
IR00633: Chorismate pyruvate-lyase (amino-accepting) | Chorismate + L-Glutamine -> Pyruvate + H+ + L-Glutamate + Anthranilate | several | - | phnB [PA1002] or phnA [PA1001] or trpE [PA0609] or trpG [PA0649] | -
IR00947: Chorismate:L-glutamine amido-ligase | Chorismate + L-Glutamine -> L-Glutamate + 4-amino-4-deoxychorismate | several | - | pabB [PA1758] | -
IR02961: 4-amino-4-deoxychorismate pyruvate-lyase | 4-amino-4-deoxychorismate -> H+ + 4-Aminobenzoate + Pyruvate | several | - | pabC [PA2964] | -
IR00946: Chorismate pyruvatemutase | Chorismate -> Prephenate | several | - | pheA [PA3166] | -